Cofactor and Prosthetic Group Biosynthesis in an organism or community that the file does not name (part 1 of 2)
Subsystem of CA1 (SystemsBioinformatics/pub-data), a genome-scale metabolic model of an organism or community that the file does not name. It holds 134 reactions and 119 genes.
The model file names no subsystems; reactions are grouped by the subsystem or pathway that their identifiers have in BiGG, VMH, KEGG or MetaCyc, so a group may be only a fragment of its pathway.

1. 4-amino-4-deoxychorismate synthase (R_ADCS), EC 2.6.1.85
   L-Glutamine + Chorismate => L-Glutamate + 4-amino-4-deoxychorismate  (cytosol)
   Genes: BP3241 or BP3263
   Note: RHEA: 11672;11673;11674;11675
BioCyc: META:PABASYN-RXN
MetaNetX (MNX) Equation: MNXR30623
KEGG Reaction: R01716

2. 4-aminobenzoate synthase (R_ADCL), EC 4.1.3.38
   4-amino-4-deoxychorismate => H+ + Pyruvate + 4-Aminobenzoate  (cytosol)
   Genes: BP1846 or BP3241
   Note: BioCyc: META:ADCLY-RXN
MetaNetX (MNX) Equation: MNXR467
KEGG Reaction: R05553
RHEA: 16201;16202;16203;16204
UniPathway Reaction: UCR05553;UER00150

3. Dihydropteroate synthase (R_DHPS2), EC 2.5.1.15
   4-Aminobenzoate + 6-hydroxymethyl-dihydropterin pyrophosphate => Diphosphate + Dihydropteroate  (cytosol)
   Genes: BP1076
   Note: BioCyc: META:H2PTEROATESYNTH-RXN
BioPath Reaction: RXN00097
MetaNetX (MNX) Equation: MNXR69004
KEGG Reaction: R03067
RHEA: 19949;19950;19951;19952
UniPathway Reaction: UCR03067;UER00156

4. Dihydrofolate synthase (R_DHFS), EC 6.3.2.17
   ATP + L-Glutamate + Dihydropteroate => ADP + Phosphate + H+ + 7,8-Dihydrofolate  (cytosol)
   Genes: BP1076 or BP1412
   Note: BioCyc: META:DIHYDROFOLATESYNTH-RXN
BioPath Reaction: RXN00210
MetaNetX (MNX) Equation: MNXR32670
KEGG Reaction: R02237
RHEA: 23584;23585;23586;23587
UniPathway Reaction: UCR02237;UER00157

5. Dihydrofolate reductase (R_DHFR), EC 1.5.1.3
   H+ + NADPH + 7,8-Dihydrofolate <=> NADP+ + 5,6,7,8-Tetrahydrofolate  (cytosol)
   Genes: BP3155
   Note: BioPath Reaction: RXN00447
MetaNetX (MNX) Equation: MNXR1561
KEGG Reaction: R00939
RHEA: 15009;15010;15011;15012
UniPathway Reaction: UCR00939;UER00158

6. 1-deoxy-D-xylulose 5-phosphate synthase (R_DXPS), EC 2.2.1.7
   H+ + Pyruvate + Glyceraldehyde 3-phosphate => CO2 + 1-deoxy-D-xylulose 5-phosphate  (cytosol)
   Genes: BP2798
   Note: BioCyc: META:DXS-RXN
MetaNetX (MNX) Equation: MNXR55306
KEGG Reaction: R05636
RHEA: 12605;12606;12607;12608
UniPathway Reaction: UCR05636;UER00091

7. 1-deoxy-D-xylulose reductoisomerase (R_DXPRIi), EC 1.1.1.267
   H+ + NADPH + 1-deoxy-D-xylulose 5-phosphate => NADP+ + 2-C-methyl-D-erythritol 4-phosphate  (cytosol)
   Genes: BP1425
   Note: BioCyc: META:DXPREDISOM-RXN
MetaNetX (MNX) Equation: MNXR1818
KEGG Reaction: R05688
RHEA: 13717;13718;13719;13720
UniPathway Reaction: UCR05688;UER00092

8. 2-C-methyl-D-erythritol 4-phosphate cytidylyltransferase (R_MEPCT), EC 2.7.7.60
   H+ + CTP + 2-C-methyl-D-erythritol 4-phosphate => Diphosphate + 4-(cytidine 5'-diphospho)-2-C-methyl-D-erythritol  (cytosol)
   Genes: BP0865
   Note: BioCyc: META:2.7.7.60-RXN
MetaNetX (MNX) Equation: MNXR69431
KEGG Reaction: R05633
RHEA: 13429;13430;13431;13432
UniPathway Reaction: UCR05633;UER00093

9. 4-(cytidine 5'-diphospho)-2-C-methyl-D-erythritol kinase (R_CDPMEK), EC 2.7.1.148
   ATP + 4-(cytidine 5'-diphospho)-2-C-methyl-D-erythritol => ADP + H+ + 2-phospho-4-(cytidine 5'-diphospho)-2-C-methyl-D-erythritol  (cytosol)
   Genes: BP3126
   Note: BioCyc: META:2.7.1.148-RXN
MetaNetX (MNX) Equation: MNXR1102
KEGG Reaction: R05634
RHEA: 18437;18438;18439;18440
UniPathway Reaction: UCR05634;UER00094

10. 2-C-methyl-D-erythritol 2,4-cyclodiphosphate synthase (R_MECDPS), EC 4.6.1.12
   2-phospho-4-(cytidine 5'-diphospho)-2-C-methyl-D-erythritol => CMP + 2-C-methyl-D-erythritol 2,4-cyclodiphosphate  (cytosol)
   Genes: BP0866
   Note: BioCyc: META:RXN0-302
MetaNetX (MNX) Equation: MNXR3474
KEGG Reaction: R05637
RHEA: 23864;23865;23866;23867
UniPathway Reaction: UCR05637;UER00095

11. 2C-methyl-D-erythritol 2,4 cyclodiphosphate dehydratase (R_MECDPDH2)
   NADH + 2-C-methyl-D-erythritol 2,4-cyclodiphosphate => H2O + NAD+ + 1-hydroxy-2-methyl-2-(E)-butenyl 4-diphosphate  (cytosol)
   Genes: BP2199
   Note: MetaNetX (MNX) Equation: MNXR55700

12. 1-hydroxy-2-methyl-2-(E)-butenyl 4-diphosphate reductase (dmpp) (R_DMPPS), EC 1.17.1.2
   H+ + NADH + 1-hydroxy-2-methyl-2-(E)-butenyl 4-diphosphate => H2O + NAD+ + Dimethylallyl diphosphate  (cytosol)
   Genes: BP0950 or BP1237
   Note: RHEA: 24821;24822;24823;24824
MetaNetX (MNX) Equation: MNXR68731
KEGG Reaction: R08210

13. Dimethylallyltranstransferase (R_DMATT), EC 2.5.1.1
   Isopentenyl diphosphate + Dimethylallyl diphosphate => Diphosphate + Geranyl diphosphate  (cytosol)
   Genes: BP2799
   Note: BioCyc: META:GPPSYN-RXN
BioPath Reaction: RXN00099
MetaNetX (MNX) Equation: MNXR55238
KEGG Reaction: R01658
RHEA: 22408;22409;22410;22411
UniPathway Reaction: UCR01658;UER00368

14. Geranyltranstransferase (R_GRTT), EC 2.5.1.10
   Isopentenyl diphosphate + Geranyl diphosphate => Diphosphate + Farnesyl diphosphate  (cytosol)
   Genes: BP1219 or BP2799
   Note: BioCyc: META:FPPSYN-RXN
BioPath Reaction: RXN00933
MetaNetX (MNX) Equation: MNXR69185
KEGG Reaction: R02003
RHEA: 19361;19362;19363;19364
UniPathway Reaction: UCR02003;UER00369

15. Heme O synthase (R_HEMEOS), EC 2.5.1.-
   H2O + Farnesyl diphosphate + Protoheme => Diphosphate + Heme O  (cytosol)
   Genes: BP3735
   Note: RHEA: 28070;28071;28072;28073
KEGG Reaction: R07411
UniPathway Reaction: UCR07411;UER00712
MetaNetX (MNX) Equation: MNXR83103

16. Octaprenyl pyrophosphate synthase (R_OCTDPS), EC 2.5.1.90
   Farnesyl diphosphate + 5 Isopentenyl diphosphate => 5 Diphosphate + All-trans-Octaprenyl diphosphate  (cytosol)
   Genes: BP0751
   Note: RHEA: 27798;27799;27800;27801
BioCyc: META:RXN-8992
MetaNetX (MNX) Equation: MNXR55805
KEGG Reaction: R09248

17. 1,4-dihydroxy-2-naphthoate octaprenyltransferase (R_DHNAOT)
   1,4-Dihydroxy-2-naphthoate + All-trans-Octaprenyl diphosphate => H+ + Diphosphate + CO2 + 2-Demethylmenaquinone 8  (cytosol)
   Note: MetaNetX (MNX) Equation: MNXR68700

18. S-adenosylmethione:2-demethylmenaquinone methyltransferase (R_AMMQT8_2)
   S-Adenosyl-L-methionine + 2-Demethylmenaquinone 8 => H+ + S-Adenosyl-L-homocysteine + Menaquinone 8  (cytosol)
   Genes: BP0161 or BP1186
   Note: MetaNetX (MNX) Equation: MNXR68360

19. Hydroxybenzoate octaprenyltransferase (R_HBZOPT), EC 2.5.1.39
   4-Hydroxybenzoate + All-trans-Octaprenyl diphosphate => Diphosphate + 3-Octaprenyl-4-hydroxybenzoate  (cytosol)
   Genes: BP3684
   Note: RHEA: 27782;27783;27784;27785
BioCyc: META:4OHBENZOATE-OCTAPRENYLTRANSFER-RXN
MetaNetX (MNX) Equation: MNXR55621
KEGG Reaction: R05615

20. Octaprenyl-hydroxybenzoate decarboxylase (R_OPHBDC), EC 4.1.1.98
   H+ + 3-Octaprenyl-4-hydroxybenzoate => CO2 + 2-Octaprenylphenol  (cytosol)
   Genes: BP0681 or BP1060 or (BP0681 and BP1060)
   Note: RHEA: 27778;27779;27780;27781
BioCyc: META:3-OCTAPRENYL-4-OHBENZOATE-DECARBOX-RXN
MetaNetX (MNX) Equation: MNXR3978
KEGG Reaction: R04986

21. 2-Octaprenylphenol hydroxylase (R_OPHHX)
   0.5 O2 + 2-Octaprenylphenol => 2-Octaprenyl-6-hydroxyphenol  (cytosol)
   Genes: BP0164
   Note: MetaNetX (MNX) Equation: MNXR3980

22. Undecaprenyl diphosphate synthase (R_UDCPDPS), EC 2.5.1, 2.5.1.31, 2.5.1.
   Farnesyl diphosphate + 8 Isopentenyl diphosphate => 8 Diphosphate + Undecaprenyl diphosphate  (cytosol)
   Genes: BP1423
   Note: MetaNetX (MNX) Equation: MNXR70017
BioCyc: META:RXN-9138

23. Isopentenyl-diphosphate D-isomerase (R_IPDDI), EC 5.3.3.2
   Isopentenyl diphosphate <=> Dimethylallyl diphosphate  (cytosol)
   Genes: BP3745
   Note: BioCyc: META:IPPISOM-RXN
BioPath Reaction: RXN01114
MetaNetX (MNX) Equation: MNXR69289
KEGG Reaction: R01123
RHEA: 23284;23285;23286;23287
UniPathway Reaction: UCR01123;UER00104

24. 1-hydroxy-2-methyl-2-(E)-butenyl 4-diphosphate reductase (ipdp) (R_IPDPS), EC 1.17.1.2
   H+ + NADH + 1-hydroxy-2-methyl-2-(E)-butenyl 4-diphosphate => H2O + NAD+ + Isopentenyl diphosphate  (cytosol)
   Genes: BP0950 or BP1237
   Note: RHEA: 24492;24493;24494;24495
MetaNetX (MNX) Equation: MNXR55660
KEGG Reaction: R08209

25. 2C-methyl-D-erythritol 2,4 cyclodiphosphate dehydratase (R_MECDPDH5)
   H+ + 2 Flavodoxin reduced + 2-C-methyl-D-erythritol 2,4-cyclodiphosphate => H2O + 2 Flavodoxin semi oxidized + 1-hydroxy-2-methyl-2-(E)-butenyl 4-diphosphate  (cytosol)
   Genes: BP2199
   Note: MetaNetX (MNX) Equation: MNXR83296

26. Pyridoxine 5'-phosphate synthase (R_PDX5PS)
   NAD+ + O-Phospho-4-hydroxy-L-threonine + 1-deoxy-D-xylulose 5-phosphate => Phosphate + 2 H2O + H+ + NADH + CO2 + Pyridoxine 5'-phosphate  (cytosol)
   Genes: BP1813 or BP2078 or BP2789 or (BP2078 and BP2789)
   Note: MetaNetX (MNX) Equation: MNXR4140

27. Pyridoxine 5'-phosphate oxidase (R_PDX5POi), EC 1.4.3.5
   O2 + Pyridoxine 5'-phosphate => Hydrogen peroxide + Pyridoxal 5'-phosphate  (cytosol)
   Genes: BP3251
   Note: BioCyc: META:PNPOXI-RXN
MetaNetX (MNX) Equation: MNXR4138
KEGG Reaction: R00278
RHEA: 15149;15150;15151;15152
UniPathway Reaction: UCR00278;UER00305

28. D-alanine transaminase (R_ALATA_D2)
   D-Alanine + Pyridoxal 5'-phosphate => Pyruvate + Pyridoxamine 5'-phosphate  (cytosol)
   Genes: BP2407 or BP2952 or (BP2407 and BP2952)
   Note: RHEA: 28562;28563;28564;28565
MetaNetX (MNX) Equation: MNXR630
KEGG Reaction: R01147
BioCyc: META:RXN0-5240

29. Hypothetical enyme (R_HYPOE), EC 3.1.3.74
   H2O + Pyridoxamine 5'-phosphate => Phosphate + Pyridoxamine  (cytosol)
   Note: BioCyc: META:RXN-14046
MetaNetX (MNX) Equation: MNXR3064
KEGG Reaction: R02494
RHEA: 25135;25136;25137;25138
UniPathway Reaction: UCR02494;UER00302

30. Pyridoxamine kinase (R_PYDAMK), EC 2.7.1.35
   ATP + Pyridoxamine => ADP + H+ + Pyridoxamine 5'-phosphate  (cytosol)
   Genes: BP1321
   Note: BioCyc: META:PYRAMKIN-RXN
MetaNetX (MNX) Equation: MNXR4534
KEGG Reaction: R02493
RHEA: 25104;25105;25106;25107
UniPathway Reaction: UCR02493;UER00299

31. Pyridoxamine 5'-phosphate oxidase (R_PYAM5PO), EC 1.4.3.5
   H2O + O2 + Pyridoxamine 5'-phosphate => Hydrogen peroxide + Ammonium + Pyridoxal 5'-phosphate  (cytosol)
   Genes: BP3251
   Note: MetaNetX (MNX) Equation: MNXR84084

32. Alanine transaminase (R_ALATA_L2)
   L-Alanine + Pyridoxal 5'-phosphate => Pyruvate + Pyridoxamine 5'-phosphate  (cytosol)
   Genes: BP2407 or BP2952 or (BP2407 and BP2952)
   Note: RHEA: 30023;30024;30025;30026
MetaNetX (MNX) Equation: MNXR632

33. Pyridoxine 5-phosphate phosphatase (R_PDXPP), EC 3.1.3.74
   H2O + Pyridoxine 5'-phosphate => Phosphate + Pyridoxine  (cytosol)
   Note: BioCyc: META:RXN-14181
MetaNetX (MNX) Equation: MNXR4141
KEGG Reaction: R01911
RHEA: 25112;25113;25114;25115
UniPathway Reaction: UCR01911;UER00303

34. Pyridoxine kinase (R_PYDXNK), EC 2.7.1.35
   ATP + Pyridoxine => ADP + H+ + Pyridoxine 5'-phosphate  (cytosol)
   Genes: BP1321
   Note: BioCyc: META:PNKIN-RXN
MetaNetX (MNX) Equation: MNXR4539
KEGG Reaction: R01909
RHEA: 25108;25109;25110;25111
UniPathway Reaction: UCR01909;UER00300

35. Thiazole phosphate synthesis (R_THZPSN)
   ATP + L-Cysteine + 1-deoxy-D-xylulose 5-phosphate + L-Tyrosine => H2O + H+ + AMP + Diphosphate + CO2 + L-Alanine + 4-Methyl-5-(2-phosphoethyl)-thiazole + 4-Hydroxy-benzyl alcohol  (cytosol)
   Genes: BP0610 or BP1799 or BP3487 or (BP0610 and BP1799)
   Note: MetaNetX (MNX) Equation: MNXR69971

36. Thiamine-phosphate diphosphorylase (R_TMPPP), EC 2.5.1.3
   H+ + 2-Methyl-4-amino-5-hydroxymethylpyrimidine diphosphate + 4-Methyl-5-(2-phosphoethyl)-thiazole => Diphosphate + Thiamin monophosphate  (cytosol)
   Genes: BP0316
   Note: BioCyc: META:THI-P-SYN-RXN
MetaNetX (MNX) Equation: MNXR55960
KEGG Reaction: R03223
RHEA: 22328;22329;22330;22331
UniPathway Reaction: UCR03223;UER00141

37. Thiamine-phosphate kinase (R_TMPK), EC 2.7.4.16
   ATP + Thiamin monophosphate => ADP + Thiamine diphosphate  (cytosol)
   Genes: BP3487
   Note: BioCyc: META:THI-P-KIN-RXN
MetaNetX (MNX) Equation: MNXR69991
KEGG Reaction: R00617
RHEA: 15913;15914;15915;15916
UniPathway Reaction: UCR00617;UER00142

38. Thiazole phosphate synthesis (R_THZPSN3)
   ATP + H+ + NADPH + 1-deoxy-D-xylulose 5-phosphate + IscS with bound sulfur + Dehydroglycine => 2 H2O + NADP+ + AMP + Diphosphate + CO2 + 4-Methyl-5-(2-phosphoethyl)-thiazole + IscS sulfur acceptor protein  (cytosol)
   Genes: BP1799 or BP3690 or (BP0610 and BP1799)
   Note: MetaNetX (MNX) Equation: MNXR84327

39. ISC Cysteine desulfuration (R_ICYSDS)
   L-Cysteine + IscS sulfur acceptor protein => L-Alanine + IscS with bound sulfur  (cytosol)
   Genes: BP1799
   Note: MetaNetX (MNX) Equation: MNXR83144

40. ISC [2Fe-2S] regeneration (R_I2FE2SR)
   [2Fe-1S] desulfurated iron-sulfur cluster + IscS with bound sulfur + IscU scaffold protein => 4 H+ + IscS sulfur acceptor protein + IscU with bound [2Fe-2S] cluster  (cytosol)
   Genes: BP1799 and BP1800
   Note: MetaNetX (MNX) Equation: MNXR83138

41. ISC [2Fe-2S] Synthesis II (R_I2FE2SS2)
   FADH2 + 2 Fe2+ + 2 IscS with bound sulfur + IscU with bound [2Fe-2S] cluster => 6 H+ + FAD + 2 IscS sulfur acceptor protein + IscU with two bound [2Fe-2S] clusters  (cytosol)
   Genes: (BP1799 and BP1800) or (BP1799 and BP1800 and BP3654)
   Note: MetaNetX (MNX) Equation: MNXR83140

42. ISC [4Fe-4S] Reduction (R_I4FE4SR)
   2 H+ + FADH2 + IscU with two bound [2Fe-2S] clusters => FAD + IscU with bound [4Fe-4S] cluster  (cytosol)
   Genes: BP1800
   Note: MetaNetX (MNX) Equation: MNXR83142

43. ISC [4Fe-4S] Transfer (R_I4FE4ST)
   4 H+ + IscU with bound [4Fe-4S] cluster => [4Fe-4S] iron-sulfur cluster + IscU scaffold protein  (cytosol)
   Genes: BP1800 and BP1801
   Note: MetaNetX (MNX) Equation: MNXR83143

44. Lipoate synthase (R_LIPOS)
   H+ + NAD+ + 2 S-Adenosyl-L-methionine + [4Fe-4S] iron-sulfur cluster + Octanoate (protein bound) => NADH + 2 5'-Deoxyadenosine + 2 L-Methionine + 2 Fe2+ + [2Fe-2S] iron-sulfur cluster + Lipoate (protein bound)  (cytosol)
   Genes: BP0106
   Note: MetaNetX (MNX) Equation: MNXR83200

45. Biotin synthase (R_BTS5)
   S-Adenosyl-L-methionine + Dethiobiotin + [2Fe-2S] iron-sulfur cluster => H+ + 5'-Deoxyadenosine + L-Methionine + Biotin + [2Fe-1S] desulfurated iron-sulfur cluster  (cytosol)
   Genes: BP2718
   Note: MetaNetX (MNX) Equation: MNXR81824

46. Biotin synthase (R_BTS3r), EC 2.8.1.6
   Dethiobiotin + 2 Sulfur <=> Hydrogen sulfide + Biotin  (cytosol)
   Note: MetaNetX (MNX) Equation: MNXR30815

47. 5'-deoxyadenosine nuclosidase (R_5DOAN)
   H2O + 5'-Deoxyadenosine => 5'-deoxyribose + Adenine  (cytosol)
   Note: MetaNetX (MNX) Equation: MNXR68220

48. Ferrochelatase (R_FCLT), EC 4.99.1.1
   Fe2+ + Protoporphyrin => 2 H+ + Protoheme  (cytosol)
   Genes: BP2503
   Note: BioCyc: META:PROTOHEMEFERROCHELAT-RXN
BioPath Reaction: RXN00238
MetaNetX (MNX) Equation: MNXR70157
KEGG Reaction: R00310
RHEA: 22584;22585;22586;22587
UniPathway Reaction: UCR00310;UER00325

49. Sirohydrochlorin ferrochelatase (R_SHCHF), EC 4.99.1.4
   Fe2+ + Sirohydrochlorin => 3 H+ + Siroheme  (cytosol)
   Genes: BP1055
   Note: BioCyc: META:SIROHEME-FERROCHELAT-RXN
MetaNetX (MNX) Equation: MNXR69900
KEGG Reaction: R02864
RHEA: 24360;24361;24362;24363
UniPathway Reaction: UCR02864;UER00376

50. ISC [2Fe-2S] Transfer (R_I2FE2ST)
   4 H+ + IscU with bound [2Fe-2S] cluster => [2Fe-2S] iron-sulfur cluster + IscU scaffold protein  (cytosol)
   Genes: BP1800 and BP1801
   Note: MetaNetX (MNX) Equation: MNXR83141

51. MoaD sulfuration (nadh, assumed) (R_MOADSUx)
   NADH + IscS with bound sulfur + MoaD Protein with bound AMP => NAD+ + AMP + IscS sulfur acceptor protein + MoaD Protein with thiocarboxylate  (cytosol)
   Genes: BP1799 or (BP1799 and BP2710)
   Note: MetaNetX (MNX) Equation: MNXR83388

52. Molybdopterin synthase (R_MPTS)
   Cu2+ + Cyclic pyranopterin monophosphate + 2 MoaD Protein with thiocarboxylate => 5 H+ + Molybdopterin + 2 MoaD Protein with carboxylate  (cytosol)
   Genes: BP1518 or BP2709 or (BP2709 and BP2710)
   Note: MetaNetX (MNX) Equation: MNXR83418

53. Molybdopterin synthase sulfurylase (R_MPTSS)
   ATP + H+ + MoaD Protein with carboxylate => Diphosphate + MoaD Protein with bound AMP  (cytosol)
   Genes: BP0610 or BP3248
   Note: MetaNetX (MNX) Equation: MNXR83419

54. Molybdopterin adenylyltransferase (R_MPTAT), EC 2.7.7.75
   ATP + H+ + Molybdopterin => Diphosphate + Adenylated molybdopterin  (cytosol)
   Genes: BP1015 or BP2708
   Note: MetaNetX (MNX) Equation: MNXR83416

55. Bis-molybdenum cofactor synthase (R_BMOCOS)
   Molybdenum cofactor + Adenylated molybdopterin => AMP + Bis-molybdenum cofactor + Cu2+  (cytosol)
   Genes: BP1465 or BP2707
   Note: MetaNetX (MNX) Equation: MNXR81815

56. Bis-molybdopterin guanine dinucleotide synthase (single GDP) (R_BMOGDS1)
   H+ + GTP + Bis-molybdenum cofactor => Diphosphate + Bis-molybdopterin mono-guanine dinucleotide  (cytosol)
   Genes: BP1466 or (BP1464 and BP1466)
   Note: MetaNetX (MNX) Equation: MNXR81816

57. Bis-molybdopterin guanine dinucleotide synthase (R_BMOGDS2)
   H+ + GTP + Bis-molybdopterin mono-guanine dinucleotide => Diphosphate + Bis-molybdopterin guanine dinucleotide  (cytosol)
   Genes: BP1466 or (BP1464 and BP1466)
   Note: MetaNetX (MNX) Equation: MNXR81817

58. Molybdenum cofactor synthase (R_MOCOS)
   2 H+ + Adenylated molybdopterin + Molybdate => H2O + AMP + Cu2+ + Molybdenum cofactor  (cytosol)
   Genes: BP1465 or BP2707
   Note: MetaNetX (MNX) Equation: MNXR83393

59. Gamma-glutamylcysteine synthetase (R_GLUCYS), EC 6.3.2.2
   ATP + L-Glutamate + L-Cysteine => ADP + Phosphate + H+ + Gamma-L-Glutamyl-L-cysteine  (cytosol)
   Note: BioCyc: META:GLUTCYSLIG-RXN
BioPath Reaction: RXN01173
MetaNetX (MNX) Equation: MNXR32879
KEGG Reaction: R00894
RHEA: 13285;13286;13287;13288
UniPathway Reaction: UCR00894;UER00209

60. Glutathione synthetase (R_GTHS), EC 6.3.2.3
   ATP + Glycine + Gamma-L-Glutamyl-L-cysteine => ADP + Phosphate + H+ + Reduced glutathione  (cytosol)
   Genes: BP1499
   Note: MetaNetX (MNX) Equation: MNXR83075

61. Formaldehyde glutathione ligase (spontaneous) (R_FALGTHLs), EC 4.4.1.22
   Formaldehyde + Reduced glutathione <=> Hydroxymethylglutathione  (cytosol)
   Genes: none (spontaneous)
   Note: MetaNetX (MNX) Equation: MNXR82730

62. Formaldehyde dehydrogenase (R_FALDH2), EC 1.1.1, 1.1.1.284
   NAD+ + Hydroxymethylglutathione <=> H+ + NADH + S-Formylglutathione  (cytosol)
   Genes: BP3751
   Note: MetaNetX (MNX) Equation: MNXR68882

63. S-Formylglutathione hydralase (R_SFGTHi), EC 3.1.2.12
   H2O + S-Formylglutathione => H+ + Formate + Reduced glutathione  (cytosol)
   Genes: BP3750
   Note: MetaNetX (MNX) Equation: MNXR84193

64. Glutathione oxidoreductase (R_GTHOr), EC 1.8.1.7
   H+ + NADPH + Oxidized glutathione <=> NADP+ + 2 Reduced glutathione  (cytosol)
   Genes: BP2120
   Note: MetaNetX (MNX) Equation: MNXR82983

65. Glutamyl-tRNA synthetase (R_GLUTRS), EC 6.1.1.24
   ATP + L-Glutamate + TRNA (Glu) => AMP + Diphosphate + L-Glutamyl-tRNA(Glu)  (cytosol)
   Genes: BP2978
   Note: MetaNetX (MNX) Equation: MNXR48752
KEGG Reaction: R05578

66. Glutamyl-tRNA reductase (R_GLUTRR), EC 1.2.1.70
   H+ + NADPH + L-Glutamyl-tRNA(Glu) => NADP+ + L-Glutamate 1-semialdehyde + TRNA (Glu)  (cytosol)
   Genes: BP0677
   Note: KEGG Reaction: R04109
UniPathway Reaction: UCR04109;UER00316
MetaNetX (MNX) Equation: MNXR48203

67. Glutamate-1-semialdehyde aminotransferase (R_G1SAT), EC 5.4.3.8
   L-Glutamate 1-semialdehyde <=> 5-Amino-4-oxopentanoate  (cytosol)
   Genes: BP0315
   Note: BioCyc: META:GSAAMINOTRANS-RXN
BioPath Reaction: RXN00998
MetaNetX (MNX) Equation: MNXR2422
KEGG Reaction: R02272
RHEA: 14265;14266;14267;14268
UniPathway Reaction: UCR02272;UER00317

68. Porphobilinogen synthase (R_PPBNGS), EC 4.2.1.24
   2 5-Amino-4-oxopentanoate => 2 H2O + H+ + Porphobilinogen  (cytosol)
   Genes: BP3648
   Note: BioCyc: META:PORPHOBILSYNTH-RXN
BioPath Reaction: RXN00685
MetaNetX (MNX) Equation: MNXR4380
KEGG Reaction: R00036
RHEA: 24064;24065;24066;24067
UniPathway Reaction: UCR00036;UER00318

69. Hydroxymethylbilane synthase (R_HMBS), EC 4.3.1.8
   H2O + 4 Porphobilinogen => 4 Ammonium + Hydroxymethylbilane  (cytosol)
   Genes: BP2537
   Note: MetaNetX (MNX) Equation: MNXR83118

70. Uroporphyrinogen-III synthase (R_UPP3S), EC 4.2.1.75
   Hydroxymethylbilane => H2O + Uroporphyrinogen III  (cytosol)
   Genes: BP2536
   Note: BioCyc: META:UROGENIIISYN-RXN
BioPath Reaction: RXN00918
MetaNetX (MNX) Equation: MNXR5287
KEGG Reaction: R03165
RHEA: 18965;18966;18967;18968
UniPathway Reaction: UCR03165;UER00320

71. Uroporphyrinogen methyltransferase (R_UPP3MT), EC 2.1.1.107
   2 S-Adenosyl-L-methionine + Uroporphyrinogen III => H+ + 2 S-Adenosyl-L-homocysteine + Dihydrosirohydrochlorin  (cytosol)
   Genes: BP1055 or BP2535
   Note: BioCyc: META:RXN-13403
MetaNetX (MNX) Equation: MNXR5286
KEGG Reaction: R03194
RHEA: 32459;32460;32461;32462
UniPathway Reaction: UCR03194;UER00211